Organism: Mus musculus
Category: Metabolic

## Reactions
1. NADH + Dihydroxyacetone phosphate + Hydrogen Ion => NAD + Glycerol 3-phosphate; catalysed by Glycerol-3-phosphate dehydrogenase [NAD(+)], cytoplasmic (Gpd1)
2. Decanoyl-CoA + Glycerol 3-phosphate => Coenzyme A + LPA(10:0/0:0); catalysed by Glycerol-3-phosphate acyltransferase 1, mitochondrial (Gpam)
3. Transport: LPA(10:0/0:0) [Mitochondrial Outer Membrane] => LPA(10:0/0:0) [Endoplasmic Reticulum Membrane]
4. Palmityl-CoA + LPA(10:0/0:0) => Coenzyme A + PA(10:0/16:0); catalysed by 1-acyl-sn-glycerol-3-phosphate acyltransferase beta (Agpat2)
5. Water + PA(10:0/16:0) => DG(10:0/16:0/0:0) + Phosphate; catalysed by Phosphatidate phosphatase LPIN1 (Lpin1)
6. DG(10:0/16:0/0:0) + Anteisopentacosanoyl-CoA => Coenzyme A + TG(10:0/16:0/a-25:0); catalysed by Diacylglycerol O-acyltransferase 1 (Dgat1)

## Linked pathways
Glycolysis via Dihydroxyacetone phosphate

## Proteins
Diacylglycerol O-acyltransferase 1 (Dgat1, Q9Z2A7); Glycerol-3-phosphate acyltransferase 1, mitochondrial (Gpam, Q61586); Phosphatidate phosphatase LPIN1 (Lpin1, Q91ZP3); 1-acyl-sn-glycerol-3-phosphate acyltransferase beta (Agpat2, Q8K3K7); Glycerol-3-phosphate dehydrogenase [NAD(+)], cytoplasmic (Gpd1, P13707)

## Metabolites
Anteisopentacosanoyl-CoA; Coenzyme A; DG(10:0/16:0/0:0); Decanoyl-CoA; Dihydroxyacetone phosphate; Glycerol 3-phosphate; Hydrogen Ion; LPA(10:0/0:0); NAD; NADH; PA(10:0/16:0); Palmityl-CoA; Phosphate; TG(10:0/16:0/a-25:0); Water

## Description
A triglyceride (TG, triacylglycerol, TAG, or triacylglyceride) is an ester derived from glycerol and three fatty acids. Triglycerides are the main constituents of body fat in humans and other animals, as well as vegetable fat. They are also present in the blood to enable the bidirectional transference of adipose fat and blood glucose from the liver, and are a major component of human skin oils (Wikipedia). De novo biosynthesis of triglycerides is also known as the phosphatidic acid pathway, and it is mainly associated with the liver and adipose tissue. All membrane-localized enzymes are coloured dark green in the image. First, dihydroxyacetone phosphate (or glycerone phosphate) from glycolysis is used by the cytosolic enzyme glycerol-3-phosphate dehydrogenase [NAD(+)] to synthesize sn-glycerol 3-phosphate. Second, the mitochondrial outer membrane enzyme glycerol-3-phosphate acyltransferase esterifies an acyl-group to the sn-1 position of sn-glycerol 3-phosphate to form 1-acyl-sn-glycerol 3-phosphate (lysophosphatidic acid or LPA). The next three steps are localized to the endoplasmic reticulum membrane. The enzyme 1-acyl-sn-glycerol-3-phosphate acyltransferase converts LPA into phosphatidic acid (1,2-diacyl-sn-glycerol 3-phosphate) by esterifying an acyl-group to the sn-2 position of the glycerol backbone. Next, magnesium-dependent phosphatidate phosphatase catalyzes the conversion of phosphatidic acid into diacylglycerol. Last, the enzyme diacylglycerol O-acyltransferase synthesizes triacylglycerol from diacylglycerol and a fatty acyl-CoA.

Pathway: De Novo Triacylglycerol Biosynthesis TG(10:0/16:0/a-25:0) (SMP0101329, PW102369)